Ascorbate and aldarate metabolism in Salmonella enterica subsp enterica serovar Agona str 71 E 05
Subsystem of AGORA2 Salmonella enterica subsp enterica serovar Agona str 71 E 05, a genome-scale metabolic model of Salmonella enterica subsp enterica serovar Agona str 71 E 05, version 2.01. It holds 9 reactions and 15 genes.

- 2-Dehydro-3-deoxy-L-pentonate → 2,5-Dioxopentanoate + H2O in the cytosol. 2-Dehydro-3-deoxy-L-arabinonate hydro-lyase (EC 4.2.1.43), encoded by SA71_RS17070 or WP_000048160.1. MetaNetX MNXR7131.
- L-ascorbate-6-phosphate + H2O → 3-keto-L-gulonate-6-phosphate + H+ in the cytosol. L-ascorbate 6-phosphate lactonase (EC 3.1.1.-), encoded by SA71_RS21695. MetaNetX MNXR68413.
- D-Galactarate → 5-Dehydro-4-deoxy-D-glucarate + H2O in the cytosol. galactarate dehydratase (EC 4.2.1.42), encoded by (SA71_RS09235 or WP_000739136.1) or (WP_000822143.1 or SA71_RS19060 or SA71_RS17010 or WP_000697849.1). MetaNetX MNXR2498.
- 5-Dehydro-4-deoxy-D-glucarate + H+ → 2,5-Dioxopentanoate + CO2 + H2O in the cytosol. 5-Dehydro-4-deoxy-D-glucarate hydro-lyase (decarboxylating), irreversible, encoded by WP_000565903.1.
- 5-Dehydro-4-deoxy-D-glucarate → 2-Hydroxy-3-oxopropanoate + Pyruvate in the cytosol. 5-dehydro-4-deoxyglucarate aldolase (EC 4.1.2.20), encoded by SA71_RS09240. MetaNetX MNXR2674.
- 2-Hydroxy-3-oxopropanoate + Pyruvate ⇌ 2-Dehydro-3-deoxy-D-glucarate in the cytosol. 2-dehydro-3-deoxyglucarate aldolase (EC 4.1.2.20), encoded by SA71_RS09240. MetaNetX MNXR6097.
- D-glucarate(2-) → 5-Dehydro-4-deoxy-D-glucarate + H2O in the cytosol. glucarate dehydratase (EC 4.2.1.40), encoded by (WP_000107113.1 or SA71_RS01240) or WP_000282953.1. MetaNetX MNXR2675.
- D-glucarate(2-) → 2-Dehydro-3-deoxy-D-glucarate + H2O in the cytosol. D-glucarate hydro-lyase (EC 4.2.1.40), encoded by (WP_000107113.1 or SA71_RS01240) or WP_000282953.1. MetaNetX MNXR17798.
- L-gulono-1,4-lactone + H2O ⇌ L-gulonate + H+ in the cytosol. L-Gulono-1,4-lactone lactonohydrolase, encoded by WP_000560527.1.